Ubiquinone and other terpenoid-quinone biosynthesis in Chlamydia trachomatis A/363
Subsystem of Path2Models BMID000000142712, a genome-scale metabolic model of Chlamydia trachomatis A/363. It holds 12 reactions and 4 genes.
The model assigns no subsystems; reactions are grouped by the KEGG pathway of their KEGG reaction, so a group may be only a fragment of its pathway. Arrows are two-way because the pipeline did not curate directions.

1. 4-hydroxy-3-polyprenylbenzoate carboxy-lyase (MNXR59754_i), EC 4.1.1.-
   H(+) + 4-Hydroxy-3-polyprenylbenzoate ⇌ CO(2) + 2-Polyprenylphenol  (intracellular)
   Genes: A363_00235

2. 3-octaprenyl-4-hydroxybenzoate carboxy-lyase (MNXR3978_i), EC 4.1.1.-
   H(+) + 4-hydroxy-3-octaprenylbenzoate ⇌ CO(2) + 2-octaprenylphenol  (intracellular)
   Genes: A363_00235 or MetaCyc_GJU4_231_MONOMER

3. R04987 (MNXR15867_i), EC 1.14.13.-
   3-(all-trans-octaprenyl)benzene-1,2-diol + H2O + NADP(+) ⇌ H(+) + 2-octaprenylphenol + dioxygen + NADPH  (intracellular)

4. R06859 (MNXR60302_i), EC 2.1.1.163
   H(+) + Phylloquinone + S-adenosyl-L-homocysteine ⇌ S-adenosyl-L-methionine + demethylphylloquinone  (intracellular)
   Genes: A363_00461

5. S-adenosyl-L-methione:demethylmenaquinone methyltransferase (MNXR59755_i), EC 2.1.1.163
   H(+) + S-adenosyl-L-homocysteine + Menaquinone ⇌ S-adenosyl-L-methionine + 2-Demethylmenaquinone  (intracellular)
   Genes: A363_00461

6. R08774 (MNXR60917_i), EC 2.1.1.201
   S-adenosyl-L-homocysteine + 2-Polyprenyl-3-methyl-6-methoxy-1,4-benzoquinone ⇌ S-adenosyl-L-methionine + 2-Polyprenyl-6-methoxy-1,4-benzoquinone  (intracellular)
   Genes: A363_00461

7. methyltransferase (MNXR56039_i), EC 2.1.1.163, 2.1.1.201
   H(+) + S-adenosyl-L-homocysteine + 2-Octaprenyl-3-methyl-6-methoxy-1,4-benzoquinone ⇌ S-adenosyl-L-methionine + 6-methoxy-2-octaprenyl-1,4-benzoquinone  (intracellular)
   Genes: A363_00461

8. S-adenosyl-L-methionine:3-(all-trans-octaprenyl)benzene-1,2-diol 2-O-methyltransferase (MNXR3953_i), EC 2.1.1.222, 2.1.1.64
   H(+) + 2-methoxy-6-(all-trans-octaprenyl)phenol + S-adenosyl-L-homocysteine ⇌ S-adenosyl-L-methionine + 3-(all-trans-octaprenyl)benzene-1,2-diol  (intracellular)

9. Polyisopentenylpyrolinate:4-hydroxybenzoate nonaprenyltransferase (MNXR59756_i), EC 2.5.1.-, 2.5.1.39
   H(+) + diphosphate(3-) + 4-Hydroxy-3-polyprenylbenzoate ⇌ 4-hydroxybenzoate + all-trans-Polyprenyl diphosphate  (intracellular)
   Genes: A363_00234

10. all-trans-octaprenyl-diphosphate:4-hydroxybenzoate 3-octaprenyltransferase (MNXR55621_i), EC 2.5.1.-, 2.5.1.39
   4-hydroxybenzoate + all-trans-Octaprenyl diphosphate ⇌ diphosphate(3-) + 4-hydroxy-3-octaprenylbenzoate  (intracellular)
   Genes: A363_00234

11. R05616 (MNXR59898_i), EC 2.5.1.-, 2.5.1.39
   all-trans-Hexaprenyl diphosphate + 4-hydroxybenzoate ⇌ diphosphate(3-) + 3-hexaprenyl-4-hydroxybenzoate  (intracellular)

12. solanesyl-diphosphate:4-hydroxybenzoate nonaprenyltransferase (MNXR58354_i), EC 2.5.1.39
   H(+) + diphosphate(3-) + nonaprenyl-4-hydroxybenzoate ⇌ 4-hydroxybenzoate + Solanesyl diphosphate  (intracellular)

Genes: A363_00235, MetaCyc_GJU4_231_MONOMER, A363_00234, A363_00461